Path2Models BMID000000141087: Glutathione metabolism
Organism: Streptococcus salivarius (strain CCHSS3)
10 reactions and 9 genes.
The model assigns no subsystems; reactions are grouped by the KEGG pathway of their KEGG reaction, so a group may be only a fragment of its pathway. Arrows are two-way because the pipeline did not curate directions.

1. R04951, EC 3.4.11.1, 3.4.11.2, 3.4.11.23, 3.4.13.-
   H2O + R-S-Cysteinylglycine <=> S-alkyl-L-cysteine + glycine  (intracellular)
   Genes: SALIVB_1041

2. L-cysteinylglycine dipeptidase, EC 3.4.11.1, 3.4.11.2, 3.4.11.23, 3.4.13.-, 3.4.13.18, 3.4.13.3
   H2O + L-cysteinylglycine <=> glycine + L-cysteine zwitterion  (intracellular)
   Genes: SALIVB_1041

3. L-glutamate:L-cysteine gamma-ligase (ADP-forming), EC 6.3.2.2
   H(+) + L-gamma-glutamyl-L-cysteinate(1-) + ADP + phosphate <=> ATP + L-cysteine zwitterion + L-glutamate  (intracellular)
   Genes: SALIVB_0604 or MetaCyc_GI6B_610_MONOMER

4. gamma-L-glutamyl-L-cysteine:glycine ligase (ADP-forming), EC 6.3.2.3
   H(+) + glutathione + ADP + phosphate <=> glycine + ATP + L-gamma-glutamyl-L-cysteinate(1-)  (intracellular)
   Genes: MetaCyc_GI6B_610_MONOMER

5. Isocitrate:NADP+ oxidoreductase (decarboxylating), EC 1.1.1.42
   CO(2) + 2-oxoglutarate + NADPH <=> NADP(+) + isocitrate(3-)  (intracellular)
   Genes: SALIVB_1286

6. glutathione:NADP+ oxidoreductase, EC 1.6.4.2, 1.8.1.7
   H(+) + glutathione disulfide(2-) + NADPH <=> NADP(+) + 2 glutathione  (intracellular)
   Genes: SALIVB_0403 or MetaCyc_GI6B_412_MONOMER

7. glutathione:hydrogen-peroxide oxidoreductase, EC 1.11.1.9
   hydrogen peroxide + 2 glutathione <=> glutathione disulfide(2-) + 2 H2O  (intracellular)
   Genes: SALIVB_0742 or MetaCyc_GI6B_743_MONOMER

8. glutathione:lipid-hydroperoxide oxidoreductase, EC 1.11.1.12
   lipid + glutathione disulfide(2-) + 2 H2O <=> alkyl hydroperoxide + 2 glutathione  (intracellular)
   Genes: MetaCyc_GI6B_743_MONOMER

9. 6-phospho-D-gluconate:NADP+ 2-oxidoreductase (decarboxylating), EC 1.1.1.-, 1.1.1.44
   CO(2) + D-ribulose 5-phosphate(2-) + NADPH <=> 6-phosphonatooxy-D-gluconate + NADP(+)  (intracellular)

10. D-glucose-6-phosphate:NADP+ 1-oxidoreductase, EC 1.1.1.49
   H(+) + 6-O-phosphono-D-glucono-1,5-lactone + NADPH <=> NADP(+) + beta-D-glucose 6-phosphate(2-)  (intracellular)
   Genes: MetaCyc_GI6B_806_MONOMER